One subsystem of AGORA2 Bacteroides xylanisolvens CL03T12C04, a genome-scale metabolic model of Bacteroides xylanisolvens CL03T12C04, version 2.01: 7 reactions and 15 genes.

- S-Alkyl-L-cysteine S-oxide ⇌ 2-aminoacrylic acid + Alkyl sulfenate in the cytosol. S-Alkyl-L-cysteine S-oxide alkyl-sulfenate-lyase, encoded by HMPREF1074_RS03900 or WP_008020776.1 or HMPREF1074_RS21475 or WP_008025522.1.
- 2 Aryl thiol + Hydroperoxide ⇌ H2O + alcohol + Oxidized thiol-containing reductant (R-S-S-R) in the cytosol. thiol-containing-reductant:hydroperoxide oxidoreductase, encoded by bcp or ahpC.
- Acetoacetate + Coenzyme M + NADP+ ⇌ CO2 + NADPH + 2-(2-Oxopropylthio)ethanesulfonate in the cytosol. 2-mercaptoethanesulfonate,acetoacetate:NADP+ oxidoreductase, encoded by WP_008020922.1.
- H2O + S-Methyl-3-phospho-1-thio-D-glycerate ⇌ H+ + S-Methyl-1-thio-D-glycerate + phosphate in the cytosol. S-Methyl-3-phospho-1-thio-D-glycerate phosphohydrolase, encoded by WP_008020778.1 or HMPREF1074_RS21470 or HMPREF1074_RS21070.
- ATP + GTP + H2O + sulfate → 5-adenylyl sulfate(2-) + GDP + phosphate + Diphosphate in the cytosol. Sulfate adenyltransferase (EC 2.7.7.4), encoded by HMPREF1074_RS16970 and (WP_004313239.1 or HMPREF1074_RS16975).
- H+ + NADPH + Oxidized thioredoxin ⇌ NADP+ + Reduced thioredoxin in the cytosol. Thioredoxin reductase (EC 1.8.1.9), encoded by HMPREF1074_RS20965.
- 2 Reduced glutathione + thiosulfate(2-) ⇌ Oxidized glutathione + Hydrogen sulfide + Sulfite in the cytosol. Thiosulfate thiol sulfurtransferase, encoded by WP_004309460.1.

Genes: HMPREF1074_RS03900, WP_008020776.1, HMPREF1074_RS21475, WP_008025522.1, bcp, ahpC, WP_008020922.1, WP_008020778.1, HMPREF1074_RS21470, HMPREF1074_RS21070, HMPREF1074_RS16970, WP_004313239.1, HMPREF1074_RS16975, HMPREF1074_RS20965, WP_004309460.1

Subsystem: Sulfur metabolism